AGORA2 Lactobacillus helveticus R0052: Reactions with no subsystem
Organism: Lactobacillus helveticus R0052
1 reaction.

1. bio1
   0.0030965 10-Formyltetrahydrofolate + 0.0030965 2-Demethylmenaquinone 8 + 0.0030965 5-Methyltetrahydrofolate + 0.0030965 acyl carrier protein + 0.025011 Peptidoglycan polymer (n subunits) + 0.0030965 Adenosylcobalamin + 0.42793 L-alanine + 0.0030965 S-Adenosyl-L-methionine + 0.2467 L-arginine + 0.20083 L-asparagine + 0.20083 L-aspartate + 40.1102 ATP + 0.0030965 calcium(2+) + 0.0030965 Chloride + 0.010648 cardiolipin (tetraoctadecanoyl, n-C18:0) + 0.010648 cardiolipin (14-methyl-hexadecanoyl, anteiso-C17) + 0.010648 cardiolipin (15-methyl-hexadecanoyl, iso-C17) + 0.0030965 CoA + 0.0030965 Co2+ + 0.084104 CTP + 0.0030965 Cu2+ + 0.076147 L-cysteine + 0.020253 dATP + 0.011793 dCTP + 0.011793 dGTP + DNA replication + 0.020253 dTTP + 0.0030965 FAD + 0.0030965 Fe2+ + 0.0030965 Fe3+ + 0.21909 L-glutamine + 0.21909 L-glutamate + 0.50987 Glycine + 0.001806 glycerol teichoic acid (n=45), linked, unsubstituted + 0.001806 glycerol teichoic acid (n=45), linked, D-ala substituted + 0.001806 glycerol teichoic acid (n=45), linked, glucose substituted + 0.0030965 Reduced glutathione + 0.13541 GTP + 35.5403 H2O + 0.079264 L-histidine + 0.2418 L-isoleucine + 0.0030965 potassium + 0.37539 L-leucine + 0.28544 L-lysine + 0.1278 L-methionine + 0.0030965 magnesium + 0.0030965 Mn2+ + 0.0030965 Menaquinone 8 + 0.0030965 NAD+ + 0.0030965 NADP+ + 0.010648 phosphatidylethanolamine (dioctadecanoyl, n-C18:0) + 0.010648 Phosphatidylethanolamine (14-methyl-hexadecanoyl, anteiso-C17) + 0.010648 Phosphatidylethanolamine (15-methyl-hexadecanoyl, iso-C17) + 0.010648 Phosphatidylglycerol (dioctadecanoyl, n-C18:0) + 0.010648 Phosphatidylglycerol (14-methyl-hexadecanoyl, anteiso-C17) + 0.010648 Phosphatidylglycerol (15-methyl-hexadecanoyl, iso-C17) + 0.15452 L-phenylalanine + 0.0030965 Protoheme + 0.18435 L-proline + Protein biosynthesis + 0.0030965 Putrescine + 0.0030965 Pyridoxal 5-phosphate + 0.0030965 Ubiquinone-8 + 0.0030965 Riboflavin + RNA transcription + 0.17946 L-serine + 0.0030965 Siroheme + 0.0030965 sulfate + 0.0030965 Spermidine + 0.001885 minor teichoic acid (acetylgalactosamine glucose phosphate, n=30) + 0.0030965 5,6,7,8-Tetrahydrofolate + 0.0030965 Thiamine diphosphate + 0.21107 L-threonine + 0.047202 L-tryptophan + 0.12068 L-tyrosine + 0.025011 Undecaprenyl diphosphate + 0.090832 UTP + 0.35223 L-valine + 0.0030965 Zinc -> 0.025011 Peptidoglycan polymer (n-1 subunits) + 40 ADP + 0.0030965 apoprotein + Produced biomass + 0.0030965 Cobinamide + 0.0030965 5,6-Dimethylbenzimidazole + 40 H+ + 39.9969 phosphate + 0.48461 Diphosphate  (cytoplasm)